One subsystem of HOT1A3_Genbank_annotations_parsed_by_Pathway_Tools_nogap_model_SEED_model (wosnat/HOT1A3-model), a genome-scale metabolic model of an organism or community that the file does not name: 13 reactions and 13 genes.
The model file names no subsystems; reactions are grouped by the subsystem or pathway that their identifiers have in BiGG, VMH, KEGG or MetaCyc, so a group may be only a fragment of its pathway.

reaction | equation | compartment | EC | gene rule | PMID
Uroporphyrinogen I carboxy-lyase | 4 H+ + UroporphyrinogenI → 4 CO2 + CoproporphyrinogenI | cytosol_0 | 4.1.1.37 | ACZ81_RS18340 | -
5 aminolevulinate hydro lyase adding 5 aminolevulinate and cyclizing porphobilinogen forming | 2 5-Aminolevulinate → 2 H2O + H+ + Porphobilinogen | cytosol_0 | 4.2.1.24 | ACZ81_RS02270 | -
porphobilinogen 4 2 carboxyethyl 3 carboxymethylpyrrol 2 ylmethyltransferase hydrolysing | H2O + 4 Porphobilinogen → 4 NH3 + Hydroxymethylbilane | cytosol_0 | 2.5.1.61, 4.3.1.8 | ACZ81_RS00520 | -
Hydroxymethylbilane hydro-lyase(cyclizing) | Hydroxymethylbilane ⇌ H2O + UroporphyrinogenIII | cytosol_0 | 4.2.1.75 | ACZ81_RS00515 | -
S-Adenosyl-L-methionine:uroporphyrin-III C-methyltransferase | 2 S-Adenosyl-L-methionine + UroporphyrinogenIII ⇌ 2 S-Adenosyl-homocysteine + H+ + Precorrin 2 | cytosol_0 | 2.1.1.107 | ACZ81_RS02910 or ACZ81_RS00510 or ACZ81_RS03125 | -
S-Adenosyl-L-methionine:uroporphyrin-III C-methyltransferase | NAD + Precorrin 2 ⇌ NADH + 2 H+ + Sirohydrochlorin | cytosol_0 | 1.3.1.76 | ACZ81_RS02910 | -
S-Adenosyl-L-methionine:uroporphyrin-III C-methyltransferase | 2 H+ + Siroheme ⇌ Sirohydrochlorin + Fe2+ | cytosol_0 | 4.99.1.4 | ACZ81_RS02910 | -
protoheme ferro lyase protoporphyrin forming | Protoporphyrin + Fe2+ ⇌ Heme + 2 H+ | cytosol_0 | 4.99.1.1 | ACZ81_RS18275 | -
Fe(II):oxygen oxidoreductase | O2 + 4 H+ + 4 Fe2+ → 2 H2O + 4 fe3 | cytosol_0 | 1.16.3.1 | ACZ81_RS10365 or ACZ81_RS10360 | -
Uroporphyrinogen-III carboxy-lyase | 4 H+ + UroporphyrinogenIII → 4 CO2 + CoproporphyrinogenIII | cytosol_0 | 4.1.1.37 | ACZ81_RS18340 | -
coproporphyrinogen III S adenosyl L methionine oxidoreductasedecarboxylating | 2 S-Adenosyl-L-methionine + CoproporphyrinogenIII → 2 CO2 + 2 L-Methionine + ProtoporphyrinogenIX + 2 5'-Deoxyadenosine | cytosol_0 | 1.3.98.3, 1.3.99.22 | ACZ81_RS11325 | -
Coproporphyrinogen:oxygen oxidoreductase(decarboxylating) | O2 + 2 H+ + CoproporphyrinogenIII → 2 H2O + 2 CO2 + ProtoporphyrinogenIX | cytosol_0 | 1.3.3.3 | ACZ81_RS00130 | -
(S)-4-Amino-5-oxopentanoate 4,5-aminomutase | 5-Aminolevulinate ⇌ L-Glutamate1-semialdehyde | cytosol_0 | 5.4.3.8 | ACZ81_RS01840 | -

Genes: ACZ81_RS18275, ACZ81_RS18340, ACZ81_RS00520, ACZ81_RS00515, ACZ81_RS02270, ACZ81_RS02910, ACZ81_RS01840, ACZ81_RS11325, ACZ81_RS00130, ACZ81_RS10365, ACZ81_RS10360, ACZ81_RS00510, ACZ81_RS03125

Subsystem: Porphyrin and chlorophyll metabolism